2702.495 (emmamglass/bacterialvaginosis_interactions): Streptomycin biosynthesis
Organism: Gardnerella vaginalis
4 reactions and 4 genes.
The model file names no subsystems; reactions are grouped by the subsystem or pathway that their identifiers have in BiGG, VMH, KEGG or MetaCyc, so a group may be only a fragment of its pathway.
Identifiers like gva:HMPREF0424_1177 are KEGG genes, often of other species, which seem to stand in for this genome's matching genes.

reaction | equation | compartment | EC | gene rule | PMID
rxn33182_c: Dtdp-Glucose 4,6-Dehydratase | dTDPglucose => dTDP-4-oxo-6-deoxy-D-glucose + H2O | cytosol | 4.2.1.46 | gva:HMPREF0424_1177 | -
rxn34232_c: Hexokinase | D-Glucose + ATP <=> ADP + H+ + D-glucose-6-phosphate | cytosol | 2.7.1.1, 2.7.1.2 | gvh:HMPREF9231_0053 | -
rxn38174_c: 1D-myo-inositol-3-phosphate lyase (isomerizing) | 6-O-phosphonato-alpha-D-glucopyranose => Inositol 3-phosphate | cytosol | 5.5.1.4 | gva:HMPREF0424_1276 | -
rxn28001_c: Myo-Inositol-1(Or 4)-Monophosphatase | Inositol 3-phosphate + H2O => Phosphate + L-Inositol | cytosol | 3.1.3.25 | gva:HMPREF0424_0896 | -

Genes: gva:HMPREF0424_1177, gvh:HMPREF9231_0053, gva:HMPREF0424_0896, gva:HMPREF0424_1276